One subsystem of AGORA2 Helicobacter pylori Hp H 4, a genome-scale metabolic model of Helicobacter pylori Hp H 4, version 2.01: 18 reactions and 9 genes.
Reactions are grouped by the subsystem they have in other AGORA2 strains.

- Aldophosphamide + H+ + NADH <=> Alcophosphamide + NAD+ in the cytoplasm. alcophosphamide:NAD+ oxidoreductase, encoded by DV46_RS05090.
- H2O + NAD+ + o-Formylbenzoic acid <=> 2 H+ + NADH + Phthalate in the cytoplasm. 2-carboxybenzaldehyde dehydrogenase, encoded by WP_000860906.1 or DV46_RS08485.
- cis-3-Chloro-2-propene-1-ol + NAD+ <=> cis-3-Chloroallyl aldehyde + H+ + NADH in the cytoplasm. cis-3-Chloro-2-propene-1-ol:NAD+ oxidoreductase, encoded by DV46_RS05090.
- 5-Deoxy-5-fluorocytidine + H2O + H+ <=> 5-Deoxy-5-fluorouridine + Ammonium in the cytoplasm. 5-deoxy-5-fluorocytidine aminohydrolase, encoded by DV46_RS06915.
- formaldehyde + Mycothiol + NAD+ <=> H+ + NADH + S-Formylmycothiol in the cytoplasm. formaldehyde:NAD+ oxidoreductase (mycothiol-formylating), encoded by WP_000860906.1 or DV46_RS08485.
- ATP + Guanidinoethyl methyl phosphate <=> ADP + H+ + N-Phosphoguanidinoethyl methyl phosphate in the cytoplasm. ATP:guanidinoethyyl-methyl-phosphate phosphotransferase, encoded by DV46_RS04880.
- Chloral Hydrate + H+ + NADH => Trichloroethanol + H2O + NAD+ in the cytoplasm. Trichloroethanol:NAD+ Oxidoreductase (EC 1.1.1.1), encoded by DV46_RS05090.
- 2-Hydroxy-4-hydroxymethyl-benzaldehyde + H2O + NAD+ <=> 4-Hydroxymethylsalicylate + 2 H+ + NADH in the cytoplasm. 4-Hydroxymethylsalicylaldehyde: NAD+ Oxidoreductase, encoded by DV46_RS08485 or WP_000860906.1.
- 1-Hydroxy-2-naphthaldehyde + H2O + NAD+ <=> 1-Hydroxy-2-naphthoate + 2 H+ + NADH in the cytoplasm. 1-Hydroxy-2-naphthaldehyde: NAD+ Oxidoreductase, encoded by WP_000860906.1 or DV46_RS08485.
- 4-Hydroxy-5-phenyltetrahydro-1,3-oxazin-2-one + NAD+ <=> 5-Phenyl-1,3-oxazinane-2,4-dione + H+ + NADH in the cytoplasm. 4-hydroxy-5-phenyltetrahydro-1,3-oxazin-2-one:NAD+ oxidoreductase, encoded by DV46_RS05090.
- ATP + Deoxy-5-methylcytidylate <=> 5-Methyldeoxycytidine diphosphate + ADP in the cytoplasm. ATP:5-methyldeoxycytidine-5-phosphate phosphotransferase, encoded by WP_001148063.1.
- H2O + 2-Hydroxy-3-methylbenzaldehyde + NAD+ <=> 3-Methylsalicylate + 2 H+ + NADH in the cytoplasm. 3-Methylsalicylaldehyde: NAD+ Oxidoreductase, encoded by DV46_RS08485 or WP_000860906.1.
- 1-Naphthaldehyde + H2O + NAD+ <=> alpha-Naphthoic acid + 2 H+ + NADH in the cytoplasm. 1-Naphthaldehyde: NAD+ Oxidoreductase, encoded by DV46_RS08485 or WP_000860906.1.
- 2-Naphthaldehyde + H2O + NAD+ <=> beta-Naphthoic acid + 2 H+ + NADH in the cytoplasm. 2-Naphthaldehyde: NAD+ Oxidoreductase, encoded by WP_000860906.1 or DV46_RS08485.
- 2-Phenyl-1,3-propanediol monocarbamate + NAD+ <=> 3-Carbamoyl-2-phenylpropionaldehyde + H+ + NADH in the cytoplasm. 2-phenyl-1,3-propanediol monocarbamate:NAD+ oxidoreductase, encoded by DV46_RS05090.
- NAD+ + trans-3-Chloro-2-propene-1-ol <=> H+ + NADH + trans-3-Chloroallyl aldehyde in the cytoplasm. trans-3-Chloro-2-propene-1-ol:NAD+ oxidoreductase, encoded by DV46_RS05090.
- 6-Thioinosine 5-monophosphate + H2O + NAD+ <=> 6-Thioxanthine 5-monophosphate + H+ + NADH in the cytoplasm. 6-thioinosine 5-monophosphate:NAD+ oxidoreductase, encoded by WP_001221687.1.
- ATP + Viomycin <=> ADP + H+ + O-Phosphoviomycin in the cytoplasm. ATP:viomycin O-phosphotransferase, encoded by WP_001279189.1 or DV46_RS08155.

Genes: DV46_RS05090, WP_000860906.1, DV46_RS08485, DV46_RS06915, DV46_RS04880, WP_001148063.1, WP_001221687.1, WP_001279189.1, DV46_RS08155

Subsystem: Xenobiotics metabolism